KBase model GCF_000508225.1: Alanine, aspartate and glutamate metabolism
Organism: Ehrlichia muris AS145
10 reactions and 11 genes.
The model file names no subsystems; reactions are grouped by the subsystem or pathway that their identifiers have in BiGG, VMH, KEGG or MetaCyc, so a group may be only a fragment of its pathway.

1. (S)-1-pyrroline-5-carboxylate:NAD+ oxidoreductase, EC 1.5.1.12
   2 H2O + NAD + 1-Pyrroline-5-carboxylate ⇌ NADH + L-Glutamate + H+  (cytosol)
   Genes: MR76_RS01935 and MR76_RS01885

2. L-Glutamate:NAD+ oxidoreductase (deaminating), EC 1.4.1.2, 1.4.1.3, 1.4.1.4
   H2O + NAD + L-Glutamate ⇌ NADH + NH3 + 2-Oxoglutarate + H+  (cytosol)
   Genes: MR76_RS01500

3. L-Aspartate:2-oxoglutarate aminotransferase, EC 2.6.1.1
   2-Oxoglutarate + L-Aspartate ⇌ L-Glutamate + Oxaloacetate  (cytosol)
   Genes: MR76_RS01640

4. L-Glutamate:ammonia ligase (ADP-forming), EC 6.3.1.2
   ATP + NH3 + L-Glutamate → ADP + Phosphate + L-Glutamine + H+  (cytosol)
   Genes: MR76_RS00670 or MR76_RS00225

5. L-Glutamine amidohydrolase, EC 3.5.1.2, 3.5.1.38, 6.3.5.4
   H2O + L-Glutamine → NH3 + L-Glutamate  (cytosol)
   Genes: MR76_RS01285

6. L-Glutamate:NADP+ oxidoreductase (transaminating), EC 1.4.1.13
   NADP + 2 L-Glutamate ⇌ NADPH + 2-Oxoglutarate + L-Glutamine + H+  (cytosol)
   Genes: MR76_RS01470 and MR76_RS00650

7. L-aspartate:L-glutamine amido-ligase (AMP-forming), EC 6.3.5.4
   H2O + ATP + L-Aspartate + L-Glutamine → PPi + AMP + L-Glutamate + 2 H+ + L-Asparagine  (cytosol)

8. L-Alanine:2-oxoglutarate aminotransferase, EC 2.6.1.2
   Pyruvate + L-Glutamate → 2-Oxoglutarate + L-Alanine  (cytosol)

9. L-Citrulline:L-aspartate ligase (AMP-forming), EC 6.3.4.5
   ATP + L-Aspartate + Citrulline ⇌ PPi + AMP + 2 H+ + L-Argininosuccinate  (cytosol)
   Genes: MR76_RS01840

10. 2-(Nomega-L-arginino)succinate arginine-lyase (fumarate-forming), EC 4.3.2.1
   L-Argininosuccinate ⇌ L-Arginine + Fumarate  (cytosol)
   Genes: MR76_RS00855

Genes: MR76_RS00855, MR76_RS01935, MR76_RS01885, MR76_RS01500, MR76_RS00670, MR76_RS00225, MR76_RS01285, MR76_RS01640, MR76_RS01840, MR76_RS01470, MR76_RS00650